Butanoate metabolism in Listeria monocytogenes serotype 4a (strain HCC23)
Subsystem of Path2Models BMID000000141472, a genome-scale metabolic model of Listeria monocytogenes serotype 4a (strain HCC23). It holds 20 reactions and 36 genes.
The model assigns no subsystems; reactions are grouped by the KEGG pathway of their KEGG reaction, so a group may be only a fragment of its pathway. Arrows are two-way because the pipeline did not curate directions.

reaction | equation | compartment | EC | gene rule | PMID
Succinate-semialdehyde:NAD+ oxidoreductase | 2 H(+) + NADH(2-) + succinate(2-) <=> 4-oxobutanoate + H2O + NAD(+) | intracellular | 1.2.1.16, 1.2.1.24 | LMHCC_1709 | -
butanal:NAD+ oxidoreductase (CoA-acylating) | H(+) + NADH(2-) + butanoyl-CoA <=> butanal + CoA + NAD(+) | intracellular | 1.2.1.10, 1.2.1.57 | LMHCC_0928 | -
R03544 | H(+) + NADH(2-) + butanal <=> butan-1-ol + NAD(+) | intracellular | 1.1.1.- | - | -
R03545 | H(+) + butanal + NADPH <=> butan-1-ol + NADP(+) | intracellular | 1.1.1.- | - | -
Succinate-semialdehyde:NADP+ oxidoreductase | 2 H(+) + succinate(2-) + NADPH <=> 4-oxobutanoate + H2O + NADP(+) | intracellular | 1.2.1.16, 1.2.1.79 | LMHCC_1709 or MetaCyc_GIW4_1740_MONOMER | -
4-aminobutanoate:2-oxoglutarate aminotransferase | 4-oxobutanoate + L-glutamate <=> 4-aminobutanoate + 2-oxoglutarate | intracellular | 2.6.1.19 | MetaCyc_GIW4_1010_MONOMER | -
L-glutamate 1-carboxy-lyase (4-aminobutanoate-forming) | H(+) + L-glutamate <=> CO(2) + 4-aminobutanoate | intracellular | 4.1.1.15, 4.1.1.19 | LMHCC_0168 or LMHCC_0240 or MetaCyc_GIW4_165_MONOMER or MetaCyc_GIW4_254_MONOMER | -
pyruvate:pyruvate acetaldehydetransferase (decarboxylating) | H(+) + 2 pyruvate <=> CO(2) + 2-acetyllactate | intracellular | 2.2.1.6, 4.1.3.18 | LMHCC_0554 or LMHCC_0575 or LMHCC_0576 or MetaCyc_GIW4_571_MONOMER or MetaCyc_GIW4_592_MONOMER or MetaCyc_GIW4_593_MONOMER | -
2-Acetolactate carboxy-lyase | H(+) + 2-acetyllactate <=> CO(2) + (R)-acetoin | intracellular | 4.1.1.5 | LMHCC_0568 or MetaCyc_GIW4_585_MONOMER | -
pyruvate:ferredoxin 2-oxidoreductase (CoA-acetylating) | H(+) + CO(2) + reduced ferredoxin + acetyl-CoA(4-) <=> CoA + oxidized ferredoxin + pyruvate | intracellular | 1.2.7.-, 1.2.7.1 | LMHCC_0639 or LMHCC_1163 or LMHCC_1200 or LMHCC_1572 or LMHCC_1573 or LMHCC_1574 or LMHCC_1575 or LMHCC_1801 or MetaCyc_GIW4_1836_MONOMER | -
Acetyl-CoA:formate C-acetyltransferase | CoA + pyruvate <=> acetyl-CoA(4-) + formate | intracellular | 1.97.1.4, 2.3.1.54 | LMHCC_0639 or LMHCC_1163 or LMHCC_1200 or LMHCC_1572 or LMHCC_1573 or LMHCC_1574 or LMHCC_1575 or MetaCyc_GIW4_655_MONOMER or MetaCyc_GIW4_1199_MONOMER | -
Acetyl-CoA:acetyl-CoA C-acetyltransferase | CoA + acetoacetyl-CoA(4-) <=> 2 acetyl-CoA(4-) | intracellular | 2.3.1.16, 2.3.1.9 | LMHCC_1154 | -
acetyl-CoA:acetoacetyl-CoA C-acetyltransferase (thioester-hydrolysing, carboxymethyl-forming) | H(+) + CoA + (3S)-3-hydroxy-3-methylglutaryl-CoA(5-) <=> acetoacetyl-CoA(4-) + H2O + acetyl-CoA(4-) | intracellular | 2.3.3.10, 4.1.3.5 | LMHCC_1153 | -
(S)-3-hydroxy-3-methylglutaryl-CoA acetoacetate-lyase (acetyl-CoA-forming) | acetoacetate + acetyl-CoA(4-) <=> (3S)-3-hydroxy-3-methylglutaryl-CoA(5-) | intracellular | 4.1.3.4 | - | -
Butanoyl-CoA:acetate CoA-transferase | acetyl-CoA(4-) + butyrate <=> butanoyl-CoA + acetate | intracellular | 2.8.3.8 | MetaCyc_GIW4_386_MONOMER | -
butanoyl-CoA:phosphate butanoyltransferase | CoA + butanoyl phosphate(2-) <=> butanoyl-CoA + phosphate | intracellular | 2.3.1.19 | LMHCC_1202 or MetaCyc_GIW4_1237_MONOMER | -
ATP:butanoate 1-phosphotransferase | ATP + butyrate <=> butanoyl phosphate(2-) + ADP | intracellular | 2.7.2.7 | LMHCC_1201 or MetaCyc_GIW4_1236_MONOMER | -
Succinate:ubiquinone oxidoreductase | succinate(2-) + Ubiquinone <=> Ubiquinol + fumarate(2-) | intracellular | 1.3.5.1 | LMHCC_2278 | -
(3R)-3-Hydroxybutanoyl-CoA hydro-lyase | H2O + crotonoyl-CoA(4-) <=> (R)-3-hydroxybutanoyl-CoA(4-) | intracellular | 1.1.1.36, 4.2.1.55 | MetaCyc_GIW4_930_MONOMER | -
(S)-3-Hydroxybutanoyl-CoA hydro-lyase | H2O + crotonoyl-CoA(4-) <=> (S)-3-hydroxybutanoyl-CoA(4-) | intracellular | 4.2.1.-, 4.2.1.116, 4.2.1.17, 4.2.1.55 | - | -

Genes: LMHCC_1154, LMHCC_1153, LMHCC_1709, MetaCyc_GIW4_1740_MONOMER, LMHCC_0168, LMHCC_0240, MetaCyc_GIW4_165_MONOMER, MetaCyc_GIW4_254_MONOMER, LMHCC_0554, LMHCC_0575, LMHCC_0576, MetaCyc_GIW4_571_MONOMER, MetaCyc_GIW4_592_MONOMER, MetaCyc_GIW4_593_MONOMER, LMHCC_0639, LMHCC_1163, LMHCC_1200, LMHCC_1572, LMHCC_1573, LMHCC_1574, LMHCC_1575, MetaCyc_GIW4_655_MONOMER, MetaCyc_GIW4_1199_MONOMER, LMHCC_1202, MetaCyc_GIW4_1237_MONOMER, LMHCC_0928, LMHCC_1201, MetaCyc_GIW4_1236_MONOMER, LMHCC_0568, MetaCyc_GIW4_585_MONOMER, LMHCC_1801, MetaCyc_GIW4_1836_MONOMER, LMHCC_2278, MetaCyc_GIW4_930_MONOMER, MetaCyc_GIW4_1010_MONOMER, MetaCyc_GIW4_386_MONOMER